C_beijerinckii_13821 (DriesClose/Validation-PaRMMoSaHN): diethylphosphate degradation
Organism: an organism or community that the file does not name
5 reactions and 1 gene.

reaction | equation | compartment | EC | gene rule | PMID
rxn00743_c0: Glycerone phosphate phosphohydrolase (alkaline optimum) | H2O + Glycerone-phosphate => Phosphate + Glycerone | cytosol | 3.1.3.2 | EGBHEG_24515 | -
rxn01539_c0: thiamin monophosphate phosphohydrolase | H2O + Thiamine phosphate => Phosphate + Thiamin | cytosol | 3.1.3.2 | EGBHEG_24515 | -
rxn02166_c0: 4-Nitrophenyl phosphate phosphohydrolase | H2O + 4-Nitrophenyl phosphate => Phosphate + PNP | cytosol | 3.1.3.2 | EGBHEG_24515 | -
rxn03167_c0: 2-Amino-4-hydroxy-6-(erythro-1,2,3-trihydroxypropyl) dihydropteridine triphosphate phosphohydrolase (alkaline optimum) | 3 H2O + 7,8-Dihydroneopterin 3'-triphosphate => 3 Phosphate + 2 H+ + Dihydroneopterin | cytosol | 3.1.3.2, 3.1.3.1 | EGBHEG_24515 | -
rxn25123_c0: alkaline phosphatase | H2O + ethylphosphate => Phosphate + Ethanol | cytosol | 3.1.3.2, 3.1.3.1 | EGBHEG_24515 | -